glycolysis III (from glucose) in an organism or community that the file does not name
Subsystem of SRR22360821_bin.11 (ParkinsonLab/Chicken_microbiome), a genome-scale metabolic model of an organism or community that the file does not name. It holds 29 reactions and 5 genes.

- H+ + ADP + Phosphoenolpyruvate -> ATP + Pyruvate in the cytosol. ATP:pyruvate 2-O-phosphotransferase (EC 2.7.1.40), encoded by k141_101738_5037_3634. KEGG R00200; MetaNetX MNXR103371.
- H+ + Phosphoenolpyruvate + GDP -> Pyruvate + GTP in the cytosol. GTP:pyruvate 2-O-phosphotransferase (EC 2.7.1.40), encoded by k141_101738_5037_3634. KEGG R00430; MetaNetX MNXR100460.
- H+ + UDP + Phosphoenolpyruvate -> Pyruvate + UTP in the cytosol. UTP:pyruvate 2-O-phosphotransferase (EC 2.7.1.40), encoded by k141_101738_5037_3634. KEGG R00659; MetaNetX MNXR103372.
- UTP + D-fructose-6-phosphate -> H+ + UDP + D-fructose-1,6-bisphosphate in the cytosol. UTP:D-fructose-6-phosphate 1-phosphotransferase (EC 2.7.1.11), encoded by k141_53926_1650_859 or k141_89040_3769_4836. KEGG R00769; MetaNetX MNXR106676.
- D-fructose-1,6-bisphosphate <-> Glyceraldehyde3-phosphate + Glycerone-phosphate in the cytosol. D-fructose-1,6-bisphosphate D-glyceraldehyde-3-phosphate-lyase (glycerone-phosphate-forming) (EC 4.1.2.13, 4.1.2.7), encoded by k141_33359_1_771. KEGG R01068; MetaNetX MNXR99459.
- Sedoheptulose 1,7-bisphosphate <-> Glycerone-phosphate + D-Erythrose4-phosphate in the cytosol. Sedoheptulose 1,7-bisphosphate D-glyceraldehyde-3-phosphate-lyase (EC 4.1.2.13, 4.1.2.7), encoded by k141_33359_1_771. KEGG R01829; MetaNetX MNXR99461.
- D-fructose-1-phosphate <-> D-Glyceraldehyde + Glycerone-phosphate in the cytosol. D-Fructose 1-phosphate D-glyceraldehyde-3-phosphate-lyase (EC 4.1.2.13, 4.1.2.7), encoded by k141_33359_1_771. KEGG R02568; MetaNetX MNXR99460.
- 1,6-di-O-phosphonato-beta-D-fructofuranose <-> Glyceraldehyde3-phosphate + Glycerone-phosphate in the cytosol. beta-D-fructose-1,6-bisphosphate D-glyceraldehyde-3-phosphate-lyase (glycerone-phosphate-forming) (EC 4.1.2.13, 4.1.2.7), encoded by k141_33359_1_771.
- UTP + Sedoheptulose7-phosphate -> H+ + UDP + Sedoheptulose 1,7-bisphosphate in the cytosol. UTP:Sedoheptulose 7-phosphate 1-phosphotransferase (EC 2.7.1.11), encoded by k141_53926_1650_859 or k141_89040_3769_4836.
- UTP + D-Tagatose 6-phosphate -> H+ + UDP + D-Tagatose 1,6-biphosphate in the cytosol. UTP:D-Tagatose 6-phosphate 1-phosphotransferase (EC 2.7.1.11), encoded by k141_53926_1650_859 or k141_89040_3769_4836. KEGG R03238; MetaNetX MNXR108040.
- UTP + 6-O-phosphonato-beta-D-fructofuranose -> H+ + UDP + 1,6-di-O-phosphonato-beta-D-fructofuranose in the cytosol. UTP:D-fructose-6-phosphate 1-phosphotransferase (EC 2.7.1.11), encoded by k141_53926_1650_859 or k141_89040_3769_4836.
- ATP + D-fructose-6-phosphate -> H+ + ADP + D-fructose-1,6-bisphosphate in the cytosol. ATP:D-fructose-6-phosphate 1-phosphotransferase (EC 2.7.1.11), encoded by k141_53926_1650_859 or k141_89040_3769_4836. KEGG R00756; MetaNetX MNXR106666.
- H+ + Phosphoenolpyruvate + dADP -> Pyruvate + dATP in the cytosol. dATP:pyruvate 2-O-phosphotransferase (EC 2.7.1.40), encoded by k141_101738_5037_3634. KEGG R01138; MetaNetX MNXR97145.
- 2-Phospho-D-glycerate <-> 3-Phosphoglycerate in the cytosol. 2-Phospho-D-glycerate 2,3-phosphomutase (EC 5.4.2.12), no gene assigned. KEGG R01518; MetaNetX MNXR102547.
- ATP + Sedoheptulose7-phosphate -> H+ + ADP + Sedoheptulose 1,7-bisphosphate in the cytosol. ATP:Sedoheptulose 7-phosphate 1-phosphotransferase (EC 2.7.1.11), encoded by k141_53926_1650_859 or k141_89040_3769_4836. KEGG R01843; MetaNetX MNXR102510.
- H+ + Phosphoenolpyruvate + dGDP -> Pyruvate + dGTP in the cytosol. dGTP:pyruvate 2-O-phosphotransferase (EC 2.7.1.40), encoded by k141_101738_5037_3634. KEGG R01858; MetaNetX MNXR95613.
- H+ + Phosphoenolpyruvate + NDP -> Pyruvate + NTP in the cytosol. NTP:pyruvate O2-phosphotransferase (EC 2.7.1.40), encoded by k141_101738_5037_3634. KEGG R02320; MetaNetX MNXR107441.
- ATP + D-Tagatose 6-phosphate -> H+ + ADP + D-Tagatose 1,6-biphosphate in the cytosol. ATP:D-tagatose-6-phosphate 1-phosphotransferase (EC 2.7.1.11), encoded by k141_12980_2634_1753 or k141_53926_1650_859 or k141_89040_3769_4836. KEGG R03236; MetaNetX MNXR102509.
- ATP + 6-O-phosphonato-beta-D-fructofuranose -> H+ + ADP + 1,6-di-O-phosphonato-beta-D-fructofuranose in the cytosol. ATP:D-fructose-6-phosphate 1-phosphotransferase (EC 2.7.1.11), encoded by k141_53926_1650_859 or k141_89040_3769_4836.
- H+ + Phosphoenolpyruvate + CDP -> Pyruvate + CTP in the cytosol. CTP:pyruvate 2-O-phosphotransferase (EC 2.7.1.40), encoded by k141_101738_5037_3634. KEGG R00572; MetaNetX MNXR103373.
- CTP + D-fructose-6-phosphate -> H+ + CDP + D-fructose-1,6-bisphosphate in the cytosol. CTP:D-fructose-6-phosphate 1-phosphotransferase (EC 2.7.1.11), encoded by k141_53926_1650_859 or k141_89040_3769_4836. KEGG R00767; MetaNetX MNXR106674.
- CTP + Sedoheptulose7-phosphate -> H+ + CDP + Sedoheptulose 1,7-bisphosphate in the cytosol. CTP:Sedoheptulose 7-phosphate 1-phosphotransferase (EC 2.7.1.11), encoded by k141_53926_1650_859 or k141_89040_3769_4836.
- CTP + D-Tagatose 6-phosphate -> H+ + CDP + D-Tagatose 1,6-biphosphate in the cytosol. CTP:D-Tagatose 6-phosphate 1-phosphotransferase (EC 2.7.1.11), encoded by k141_53926_1650_859 or k141_89040_3769_4836. KEGG R03237; MetaNetX MNXR108039.
- CTP + 6-O-phosphonato-beta-D-fructofuranose -> H+ + CDP + 1,6-di-O-phosphonato-beta-D-fructofuranose in the cytosol. CTP:D-fructose-6-phosphate 1-phosphotransferase (EC 2.7.1.11), encoded by k141_53926_1650_859 or k141_89040_3769_4836.
- H+ + Phosphoenolpyruvate + IDP -> Pyruvate + ITP in the cytosol. ITP:pyruvate 2-O-phosphotransferase (EC 2.7.1.40), encoded by k141_101738_5037_3634. KEGG R00724; MetaNetX MNXR103374.
- ITP + D-fructose-6-phosphate -> H+ + IDP + D-fructose-1,6-bisphosphate in the cytosol. ITP:D-fructose-6-phosphate 1-phosphotransferase (EC 2.7.1.11), encoded by k141_53926_1650_859 or k141_89040_3769_4836. KEGG R00770; MetaNetX MNXR106677.
- ITP + Sedoheptulose7-phosphate -> H+ + IDP + Sedoheptulose 1,7-bisphosphate in the cytosol. ITP:Sedoheptulose 7-phosphate 1-phosphotransferase (EC 2.7.1.11), encoded by k141_53926_1650_859 or k141_89040_3769_4836.
- ITP + D-Tagatose 6-phosphate -> H+ + IDP + D-Tagatose 1,6-biphosphate in the cytosol. ITP:D-Tagatose 6-phosphate 1-phosphotransferase (EC 2.7.1.11), encoded by k141_53926_1650_859 or k141_89040_3769_4836. KEGG R03239; MetaNetX MNXR108041.
- ITP + 6-O-phosphonato-beta-D-fructofuranose -> H+ + IDP + 1,6-di-O-phosphonato-beta-D-fructofuranose in the cytosol. ITP:D-fructose-6-phosphate 1-phosphotransferase (EC 2.7.1.11), encoded by k141_53926_1650_859 or k141_89040_3769_4836.